Cardiolipin Biosynthesis CL(i-12:0/i-24:0/i-20:0/a-13:0) (SMP0054867, PW055775)

Organism: Homo sapiens
Category: Disease

Reactions
1. NADH + Dihydroxyacetone phosphate + Hydrogen Ion => NAD + Glycerol 3-phosphate; catalyst: Glycerol-3-phosphate dehydrogenase [NAD(+)], cytoplasmic (GPD1)
2. Isododecanoyl-CoA + Glycerol 3-phosphate => Coenzyme A + LPA(i-12:0/0:0); catalyst: Glycerol-3-phosphate acyltransferase 1, mitochondrial (GPAM)
3. LPA(i-12:0/0:0) + Isotetracosanoyl-CoA => Coenzyme A + PA(i-12:0/i-24:0); catalyst: 1-acyl-sn-glycerol-3-phosphate acyltransferase epsilon (AGPAT5)
4. PA(i-12:0/i-24:0) + Cytidine triphosphate => CDP-DG(i-12:0/i-24:0) + Pyrophosphate; catalyst: Phosphatidate cytidylyltransferase 2 (CDS2); EC 2.7.7.41
5. CDP-DG(i-12:0/i-24:0) + Glycerol 3-phosphate => Cytidine monophosphate + PGP(i-12:0/i-24:0); catalyst: CDP-diacylglycerol--glycerol-3-phosphate 3-phosphatidyltransferase, mitochondrial (PGS1); EC 2.7.8.5
6. Water + PGP(i-12:0/i-24:0) => PG(i-12:0/i-24:0) + Phosphate; catalyst: Phosphatidylglycerophosphatase and protein-tyrosine phosphatase 1 (PTPMT1)
7. PG(i-12:0/i-24:0) + CDP-DG(i-20:0/a-13:0) => Cytidine monophosphate + CL(i-12:0/i-24:0/i-20:0/a-13:0); catalyst: Cardiolipin synthase (CRLS1)

Linked pathways
Glycolysis via Dihydroxyacetone phosphate

Proteins
Phosphatidate cytidylyltransferase 2 (CDS2, O95674); Cardiolipin synthase (CRLS1, Q9UJA2); CDP-diacylglycerol--glycerol-3-phosphate 3-phosphatidyltransferase, mitochondrial (PGS1, Q32NB8); Glycerol-3-phosphate acyltransferase 1, mitochondrial (GPAM, Q9HCL2); Glycerol-3-phosphate dehydrogenase [NAD(+)], cytoplasmic (GPD1, P21695); Phosphatidylglycerophosphatase and protein-tyrosine phosphatase 1 (PTPMT1, Q8WUK0); 1-acyl-sn-glycerol-3-phosphate acyltransferase epsilon (AGPAT5, Q9NUQ2)

Metabolites
CDP-DG(i-12:0/i-24:0); CDP-DG(i-20:0/a-13:0); CL(i-12:0/i-24:0/i-20:0/a-13:0); Coenzyme A; Cytidine monophosphate; Cytidine triphosphate; Dihydroxyacetone phosphate; Glycerol 3-phosphate; Hydrogen Ion; Isododecanoyl-CoA; Isotetracosanoyl-CoA; LPA(i-12:0/0:0); NAD; NADH; PA(i-12:0/i-24:0); PG(i-12:0/i-24:0); PGP(i-12:0/i-24:0); Phosphate; Pyrophosphate; Water

Description
Cardiolipin (CL) is an important component of the inner mitochondrial membrane where it constitutes about 20% of the total lipid composition. It is essential for the optimal function of numerous enzymes that are involved in mitochondrial energy metabolism. (Wikipedia) Cardiolipin biosynthesis occurs mainly in the mitochondria, but there also exists an alternative synthesis route for CDP-diacylglycerol that takes place in the endoplasmic reticulum. This second route may supplement this pathway. All membrane-localized enzymes are coloured dark green in the image. First, dihydroxyacetone phosphate (or glycerone phosphate) from glycolysis is used by the cytosolic enzyme glycerol-3-phosphate dehydrogenase [NAD(+)] to synthesize sn-glycerol 3-phosphate. Second, the mitochondrial outer membrane enzyme glycerol-3-phosphate acyltransferase esterifies an acyl-group to the sn-1 position of sn-glycerol 3-phosphate to form 1-acyl-sn-glycerol 3-phosphate (lysophosphatidic acid or LPA). Third, the enzyme 1-acyl-sn-glycerol-3-phosphate acyltransferase converts LPA into phosphatidic acid (PA or 1,2-diacyl-sn-glycerol 3-phosphate) by esterifying an acyl-group to the sn-2 position of the glycerol backbone. PA is then transferred to the inner mitochondrial membrane to continue cardiolipin synthesis. Fourth, magnesium-dependent phosphatidate cytidylyltransferase catalyzes the conversion of PA into CDP-diacylglycerol. Fifth, CDP-diacylglycerol--glycerol-3-phosphate 3-phosphatidyltransferase synthesizes phosphatidylglycerophosphate (PGP). Sixth, phosphatidylglycerophosphatase and protein-tyrosine phosphatase dephosphorylates PGP to form phosphatidylglycerol (PG). Last, cardiolipin synthase catalyzes the synthesis of cardiolipin by transferring a phosphatidyl group from a second CDP-diacylglycerol to PG. It requires a divalent metal cation cofactor. Newly synthesized cardiolipins undergo remodeling, a process carried out by the enzyme tafazzin. A mutated tafazzin gene disrupts this post-synthetic remodeling and causes Barth syndrome (BTHS), an X-linked human disease (PMID: 16973164). BTHS patients seem to lack acyl specificity and consequently, many potential cardiolipin species can exist (PMID: 16226238).

References
PMID 16678169, PMID 21173190, PMID 22409430, PMID 18238778, PMID 16460752, PMID 24549054, PMID 7772607, PMID 14702039, PMID 17974005